1496.2126.PATRIC.KEGGprot.bhi (csbl/cdifficile_diet_interactions): Histidine metabolism
Organism: an organism or community that the file does not name
15 reactions and 21 genes.
The model file names no subsystems; reactions are grouped by the subsystem or pathway that their identifiers have in BiGG, VMH, KEGG or MetaCyc, so a group may be only a fragment of its pathway.
The model names genes by KEGG entries, such as abi:Aboo_1291. These are probably homologs, not this organism's own genes.

1. 4-imidazolone-5-propanoate amidohydrolase, EC 3.5.2.7
   4-Imidazolone-5-propanoate + H2O -> N-Formimino-L-glutamate  (cytosol)
   Genes: abi:Aboo_1291 or tpk:JO40_03860

2. 5-Formiminotetrahydrofolate:L-glutamate N-formiminotransferase, EC 2.1.2.5
   5-Formiminotetrahydrofolate + L-Glutamate <-> Tetrahydrofolate + N-Formimino-L-glutamate  (cytosol)
   Genes: bbau:AEM51_01765

3. Phosphoribosyladenosine Triphosphate:Pyrophosphate Phosphoribosyltransferase, EC 2.4.2.17
   ATP + PRPP -> Phosphoribosyl-ATP + PPi + H+  (cytosol)
   Genes: cdf:CD630_15480 or cdc:CD196_1419

4. Phosphoribosyl-Atp Pyrophosphatase, EC 3.6.1.31
   H2O + Phosphoribosyl-ATP -> Phosphoribosyl-AMP + PPi + 2 H+  (cytosol)
   Genes: cdf:CD630_15540

5. 1-(5-phospho-D-ribosyl)-AMP 1,6-hydrolase, EC 3.5.4.19
   H2O + Phosphoribosyl-AMP <-> phosphoribosylformiminoaicar-phosphate  (cytosol)
   Genes: cdf:CD630_15540

6. 1-(5-Phosphoribosyl)-5-[(5-Phosphoribosylamino)Methylideneamino]Imidazole-4-Carboxamide Ketol-Isomerase, EC 5.3.1.16
   phosphoribosylformiminoaicar-phosphate <-> phosphoribulosylformimino-AICAR-phosphate  (cytosol)
   Genes: cdf:CD630_15520

7. GLUTAMIDOTRANS-RXN, EC 2.4.2.-, 4.1.3.-, 4.3.2.10
   phosphoribulosylformimino-AICAR-phosphate + L-Glutamine -> D-erythro-imidazol-glycerol-phosphate + AICAR + L-Glutamate + H+  (cytosol)
   Genes: cdf:CD630_15530 or cdf:CD630_15510

8. 5-Amino-2-oxopentanoate:2-oxoglutarate aminotransferase, EC 2.6.1.9
   imidazole acetol-phosphate + L-Glutamate <-> L-histidinol-phosphate + 2-Oxoglutarate  (cytosol)
   Genes: cdf:CD630_22000 or cdf:CD630_15490 or tep:TepRe1_2041

9. HISTIDPHOS-RXN, EC 3.1.3.15
   H2O + L-histidinol-phosphate -> Phosphate + L-Histidinol  (cytosol)
   Genes: ert:EUR_24750 or cdf:CD630_21910 or cdf:CD630_10690 or meku:HUW50_06775 or pste:PSTEL_21570 or cdf:CD630_07370

10. Histidinol dehydrogenase, EC 1.1.1.23
   L-Histidinol + NAD <-> NADH + H+ + L-Histidinal  (cytosol)
   Genes: cdf:CD630_15820

11. Histidinal dehydrogenase, EC 1.1.1.23
   L-Histidinal + H2O + NAD <-> L-Histidine + NADH + 2 H+  (cytosol)
   Genes: cdf:CD630_15820

12. L-Histidine Ammonia-Lyase (Urocanate-Forming), EC 4.3.1.3
   L-Histidine -> Urocanate + NH3  (cytosol)

13. 4,5-Dihydro-4-oxo-5-imidazolepropanoate hydro-lyase, EC 4.2.1.49
   4-Imidazolone-5-propanoate <-> H2O + Urocanate  (cytosol)

14. D-erythro-1-(Imidazol-4-yl)glycerol 3-phosphate hydro-lyase, EC 4.2.1.19
   D-erythro-imidazol-glycerol-phosphate -> H2O + imidazole acetol-phosphate  (cytosol)
   Genes: cdf:CD630_15500

15. Imidazole acetaldehyde:NAD+ oxidoreductase, EC 1.2.1.3
   Imidazole acetaldehyde + H2O + NAD <-> 4-Imidazoleacetate + NADH + 2 H+  (cytosol)
   Genes: cdf:CD630_22060

Genes: cdf:CD630_15530, cdf:CD630_15510, cdf:CD630_22000, cdf:CD630_15490, tep:TepRe1_2041, cdf:CD630_15820, abi:Aboo_1291, tpk:JO40_03860, cdf:CD630_15480, cdc:CD196_1419, cdf:CD630_15520, bbau:AEM51_01765, ert:EUR_24750, cdf:CD630_21910, cdf:CD630_10690, meku:HUW50_06775, pste:PSTEL_21570, cdf:CD630_07370, cdf:CD630_15540, cdf:CD630_22060, cdf:CD630_15500